One subsystem of EhellemSwiss (maureencarey/paradigm), a genome-scale metabolic model of an organism or community that the file does not name: 3 reactions and 3 genes.
The model file names no subsystems; reactions are grouped by the subsystem or pathway that their identifiers have in BiGG, VMH, KEGG or MetaCyc, so a group may be only a fragment of its pathway.

reaction | equation | compartment | EC | gene rule | PMID
Hydroxymethylglutaryl CoA reductase | CoA + R Mevalonate + 2 NADP+ → 2 H+ + Hydroxymethylglutaryl CoA + 2 NADPH | cytosol | 1.1.1.34 | KMI_101670-t26_1-p1 | -
Diphosphomevalonate decarboxylase | R 5 Diphosphomevalonate + ATP → ADP + CO2 + Isopentenyl diphosphate + Phosphate | cytosol | 4.1.1.33 | KMI_060420-t26_1-p1 | -
Mevalonate kinase  atp | ATP + R Mevalonate → R 5 Phosphomevalonate + ADP + H+ | cytosol | 2.7.1.36 | KMI_091820-t26_1-p1 | -

Genes: KMI_101670-t26_1-p1, KMI_060420-t26_1-p1, KMI_091820-t26_1-p1

Subsystem: Sterol Biosynthesis